AGORA2 Bacillus cereus G9842: Transport, extracellular (part 2 of 2)
Organism: Bacillus cereus G9842
201 reactions and 217 genes.

reaction | equation | compartment | EC | gene rule | PMID
GLYCt: Glycerol Transport via Channel | Glycerol [cytosol] ⇌ Glycerol [extracellular space] | several | - | 6666666.58845.peg.961 | -
GLYGLNabc: Glycyl-L-glutamine transport via ABC system | ATP [cytosol] + Glycyl-L-glutamine [extracellular space] + H2O [cytosol] → ADP [cytosol] + Glycyl-L-glutamine [cytosol] + H+ [cytosol] + phosphate [cytosol] | several | - | (6666666.58845.peg.174 or 6666666.58845.peg.1091 or 6666666.58845.peg.207 or 6666666.58845.peg.815) or (6666666.58845.peg.2830 or 6666666.58845.peg.3545 or 6666666.58845.peg.1710 or 6666666.58845.peg.1904 or 6666666.58845.peg.812 or 6666666.58845.peg.204 or 6666666.58845.peg.176 or 6666666.58845.peg.3546 or 6666666.58845.peg.179 or 6666666.58845.peg.180 or 6666666.58845.peg.1094 or 6666666.58845.peg.2744 or 6666666.58845.peg.3547 or 6666666.58845.peg.1088 or 6666666.58845.peg.3548) or (6666666.58845.peg.1092 or 6666666.58845.peg.175 or 6666666.58845.peg.208 or 6666666.58845.peg.816) or (6666666.58845.peg.814 or 6666666.58845.peg.206 or 6666666.58845.peg.719 or 6666666.58845.peg.1090 or 6666666.58845.peg.2109 or 6666666.58845.peg.173) | -
GLYGLUabc: Glycyl-L-glutamate transport via ABC system | ATP [cytosol] + Glycyl-L-glutamate [extracellular space] + H2O [cytosol] → ADP [cytosol] + Glycyl-L-glutamate [cytosol] + H+ [cytosol] + phosphate [cytosol] | several | - | (6666666.58845.peg.174 or 6666666.58845.peg.1091 or 6666666.58845.peg.207 or 6666666.58845.peg.815) or (6666666.58845.peg.2830 or 6666666.58845.peg.3545 or 6666666.58845.peg.1710 or 6666666.58845.peg.1904 or 6666666.58845.peg.812 or 6666666.58845.peg.204 or 6666666.58845.peg.176 or 6666666.58845.peg.3546 or 6666666.58845.peg.179 or 6666666.58845.peg.180 or 6666666.58845.peg.1094 or 6666666.58845.peg.2744 or 6666666.58845.peg.3547 or 6666666.58845.peg.1088 or 6666666.58845.peg.3548) or (6666666.58845.peg.1092 or 6666666.58845.peg.175 or 6666666.58845.peg.208 or 6666666.58845.peg.816) or (6666666.58845.peg.814 or 6666666.58845.peg.206 or 6666666.58845.peg.719 or 6666666.58845.peg.1090 or 6666666.58845.peg.2109 or 6666666.58845.peg.173) | -
GLYLEUPEPT1tc: Transport of Glycylleucine by the Apical Pept1 Amino Acid Transporters | Glycylleucine [extracellular space] + H+ [extracellular space] → Glycylleucine [cytosol] + H+ [cytosol] | several | - | (6666666.58845.peg.174 or 6666666.58845.peg.1091 or 6666666.58845.peg.207 or 6666666.58845.peg.815) or (6666666.58845.peg.2830 or 6666666.58845.peg.3545 or 6666666.58845.peg.1710 or 6666666.58845.peg.1904 or 6666666.58845.peg.812 or 6666666.58845.peg.204 or 6666666.58845.peg.176 or 6666666.58845.peg.3546 or 6666666.58845.peg.179 or 6666666.58845.peg.180 or 6666666.58845.peg.1094 or 6666666.58845.peg.2744 or 6666666.58845.peg.3547 or 6666666.58845.peg.1088 or 6666666.58845.peg.3548) or (6666666.58845.peg.1092 or 6666666.58845.peg.175 or 6666666.58845.peg.208 or 6666666.58845.peg.816) or (6666666.58845.peg.814 or 6666666.58845.peg.206 or 6666666.58845.peg.719 or 6666666.58845.peg.1090 or 6666666.58845.peg.2109 or 6666666.58845.peg.173) | -
GLYMETabc: Glycyl-L-methionine transport via ABC system | ATP [cytosol] + Glycyl-L-methionine [extracellular space] + H2O [cytosol] → ADP [cytosol] + Glycyl-L-methionine [cytosol] + H+ [cytosol] + phosphate [cytosol] | several | - | (6666666.58845.peg.174 or 6666666.58845.peg.1091 or 6666666.58845.peg.207 or 6666666.58845.peg.815) or (6666666.58845.peg.2830 or 6666666.58845.peg.3545 or 6666666.58845.peg.1710 or 6666666.58845.peg.1904 or 6666666.58845.peg.812 or 6666666.58845.peg.204 or 6666666.58845.peg.176 or 6666666.58845.peg.3546 or 6666666.58845.peg.179 or 6666666.58845.peg.180 or 6666666.58845.peg.1094 or 6666666.58845.peg.2744 or 6666666.58845.peg.3547 or 6666666.58845.peg.1088 or 6666666.58845.peg.3548) or (6666666.58845.peg.1092 or 6666666.58845.peg.175 or 6666666.58845.peg.208 or 6666666.58845.peg.816) or (6666666.58845.peg.814 or 6666666.58845.peg.206 or 6666666.58845.peg.719 or 6666666.58845.peg.1090 or 6666666.58845.peg.2109 or 6666666.58845.peg.173) | -
GLYPHEabc: Glycyl-L-phenylalanine transport via ABC system | ATP [cytosol] + Glycylphenylalanine [extracellular space] + H2O [cytosol] → ADP [cytosol] + Glycylphenylalanine [cytosol] + H+ [cytosol] + phosphate [cytosol] | several | - | (6666666.58845.peg.174 or 6666666.58845.peg.1091 or 6666666.58845.peg.207 or 6666666.58845.peg.815) or (6666666.58845.peg.2830 or 6666666.58845.peg.3545 or 6666666.58845.peg.1710 or 6666666.58845.peg.1904 or 6666666.58845.peg.812 or 6666666.58845.peg.204 or 6666666.58845.peg.176 or 6666666.58845.peg.3546 or 6666666.58845.peg.179 or 6666666.58845.peg.180 or 6666666.58845.peg.1094 or 6666666.58845.peg.2744 or 6666666.58845.peg.3547 or 6666666.58845.peg.1088 or 6666666.58845.peg.3548) or (6666666.58845.peg.1092 or 6666666.58845.peg.175 or 6666666.58845.peg.208 or 6666666.58845.peg.816) or (6666666.58845.peg.814 or 6666666.58845.peg.206 or 6666666.58845.peg.719 or 6666666.58845.peg.1090 or 6666666.58845.peg.2109 or 6666666.58845.peg.173) | -
GLYPROabc: Glycyl-L-proline transport via ABC system | ATP [cytosol] + Glycylproline [extracellular space] + H2O [cytosol] → ADP [cytosol] + Glycylproline [cytosol] + H+ [cytosol] + phosphate [cytosol] | several | - | (6666666.58845.peg.174 or 6666666.58845.peg.1091 or 6666666.58845.peg.207 or 6666666.58845.peg.815) or (6666666.58845.peg.2830 or 6666666.58845.peg.3545 or 6666666.58845.peg.1710 or 6666666.58845.peg.1904 or 6666666.58845.peg.812 or 6666666.58845.peg.204 or 6666666.58845.peg.176 or 6666666.58845.peg.3546 or 6666666.58845.peg.179 or 6666666.58845.peg.180 or 6666666.58845.peg.1094 or 6666666.58845.peg.2744 or 6666666.58845.peg.3547 or 6666666.58845.peg.1088 or 6666666.58845.peg.3548) or (6666666.58845.peg.1092 or 6666666.58845.peg.175 or 6666666.58845.peg.208 or 6666666.58845.peg.816) or (6666666.58845.peg.814 or 6666666.58845.peg.206 or 6666666.58845.peg.719 or 6666666.58845.peg.1090 or 6666666.58845.peg.2109 or 6666666.58845.peg.173) | -
GLYTYRabc: Glycyl-L-tyrosine transport via ABC system | ATP [cytosol] + Glycyl-L-tyrosine [extracellular space] + H2O [cytosol] → ADP [cytosol] + Glycyl-L-tyrosine [cytosol] + H+ [cytosol] + phosphate [cytosol] | several | - | (6666666.58845.peg.174 or 6666666.58845.peg.1091 or 6666666.58845.peg.207 or 6666666.58845.peg.815) or (6666666.58845.peg.2830 or 6666666.58845.peg.3545 or 6666666.58845.peg.1710 or 6666666.58845.peg.1904 or 6666666.58845.peg.812 or 6666666.58845.peg.204 or 6666666.58845.peg.176 or 6666666.58845.peg.3546 or 6666666.58845.peg.179 or 6666666.58845.peg.180 or 6666666.58845.peg.1094 or 6666666.58845.peg.2744 or 6666666.58845.peg.3547 or 6666666.58845.peg.1088 or 6666666.58845.peg.3548) or (6666666.58845.peg.1092 or 6666666.58845.peg.175 or 6666666.58845.peg.208 or 6666666.58845.peg.816) or (6666666.58845.peg.814 or 6666666.58845.peg.206 or 6666666.58845.peg.719 or 6666666.58845.peg.1090 or 6666666.58845.peg.2109 or 6666666.58845.peg.173) | -
H2Ot: H2O Transport via Diffusion | H2O [extracellular space] ⇌ H2O [cytosol] | several | - | - | -
H2St: h2s transport (diffusion) | Hydrogen sulfide [extracellular space] ⇌ Hydrogen sulfide [cytosol] | several | - | - | -
HEXSabc: hexanesulfonate transport via ABC system | ATP [cytosol] + H2O [cytosol] + hexanesulfonate [extracellular space] → ADP [cytosol] + H+ [cytosol] + hexanesulfonate [cytosol] + phosphate [cytosol] | several | - | 6666666.58845.peg.2865 and 6666666.58845.peg.2864 and 6666666.58845.peg.2866 | -
HG2abc: Mercury (Hg+2) ABC transporter | ATP [cytosol] + H2O [cytosol] + Hg2+ [cytosol] → ADP [cytosol] + H+ [cytosol] + Hg2+ [extracellular space] + phosphate [cytosol] | several | - | 6666666.58845.peg.396 | -
HISt2r: L-histidine reversible transport via proton symport | H+ [extracellular space] + L-histidine [extracellular space] ⇌ H+ [cytosol] + L-histidine [cytosol] | several | - | - | -
HYXNti: Hypoxanthine transport irreversible | Hypoxanthine [extracellular space] → Hypoxanthine [cytosol] | several | - | 6666666.58845.peg.673 | -
ILEabc: L-isoleucine transport via ABC system | ATP [cytosol] + H2O [cytosol] + L-isoleucine [extracellular space] → ADP [cytosol] + H+ [cytosol] + L-isoleucine [cytosol] + phosphate [cytosol] | several | - | 405531.7.1769_22.peg or 405531.7.1770_25.peg or 405531.7.1771_24.peg or 405531.7.1772_23.peg or 405531.7.1773_26.peg | -
ILEt2r: L-isoleucine reversible transport via proton symport | H+ [extracellular space] + L-isoleucine [extracellular space] ⇌ H+ [cytosol] + L-isoleucine [cytosol] | several | - | 6666666.58845.peg.1343 or 6666666.58845.peg.720 or 6666666.58845.peg.613 or 6666666.58845.peg.1927 or 6666666.58845.peg.4577 or 6666666.58845.peg.1755 | -
ILEt4: Transport of L-Isoleucine  via Sodium Symport | L-isoleucine [extracellular space] + Sodium [extracellular space] → L-isoleucine [cytosol] + Sodium [cytosol] | several | - | 405531.7.1341_27.peg or 405531.7.1751_27.peg or 405531.7.1925_27.peg or 405531.7.4572_27.peg or 405531.7.614_27.peg or 405531.7.615_28.peg or 405531.7.717_27.peg | -
INSt2: Inosine Transport in via Proton Symport, Reversible | H+ [extracellular space] + Inosine [extracellular space] ⇌ H+ [cytosol] + Inosine [cytosol] | several | - | 6666666.58845.peg.308 or 6666666.58845.peg.532 or 6666666.58845.peg.1734 or 6666666.58845.peg.2924 or 6666666.58845.peg.5085 or 6666666.58845.peg.5236 | -
ISETACabc: isethionate transport via ABC system | ATP [cytosol] + H2O [cytosol] + Isethionic acid [extracellular space] → ADP [cytosol] + H+ [cytosol] + Isethionic acid [cytosol] + phosphate [cytosol] | several | - | 6666666.58845.peg.2865 and 6666666.58845.peg.2864 and 6666666.58845.peg.2866 | -
ISNZDp: Isoniazid permease | Isoniazid [extracellular space] ⇌ Isoniazid [cytosol] | several | - | - | -
LCYSTabc: L-cysteate transport via ABC system | L-cysteate(1-) [extracellular space] + ATP [cytosol] + H2O [cytosol] → L-cysteate(1-) [cytosol] + ADP [cytosol] + H+ [cytosol] + phosphate [cytosol] | several | - | 6666666.58845.peg.2865 and 6666666.58845.peg.2864 and 6666666.58845.peg.2866 | -
LEUabc: L-leucine transport via ABC system | ATP [cytosol] + H2O [cytosol] + L-leucine [extracellular space] → ADP [cytosol] + H+ [cytosol] + L-leucine [cytosol] + phosphate [cytosol] | several | - | 405531.7.1769_22.peg or 405531.7.1770_25.peg or 405531.7.1771_24.peg or 405531.7.1772_23.peg or 405531.7.1773_26.peg | -
LEUt2r: L-leucine reversible transport via proton symport | H+ [extracellular space] + L-leucine [extracellular space] ⇌ H+ [cytosol] + L-leucine [cytosol] | several | - | 6666666.58845.peg.1343 or 6666666.58845.peg.720 or 6666666.58845.peg.613 or 6666666.58845.peg.1927 or 6666666.58845.peg.4577 or 6666666.58845.peg.1755 | -
LEUt4: Transport of L-Leucine via Sodium Symport | L-leucine [extracellular space] + Sodium [extracellular space] → L-leucine [cytosol] + Sodium [cytosol] | several | - | 405531.7.1341_27.peg or 405531.7.1751_27.peg or 405531.7.1925_27.peg or 405531.7.4572_27.peg or 405531.7.614_27.peg or 405531.7.615_28.peg or 405531.7.717_27.peg | -
LKYNRt2r: L-kynurenine transport in via proton symport reversible | L-kynurenine [extracellular space] + H+ [extracellular space] ⇌ L-kynurenine [cytosol] + H+ [cytosol] | several | - | - | -
LYSt3: L-lysine transport out via proton antiport (cytoplasm to extracellular) | H+ [extracellular space] + L-lysine [cytosol] → H+ [cytosol] + L-lysine [extracellular space] | several | - | 6666666.58845.peg.1845 or 6666666.58845.peg.2254 or 6666666.58845.peg.1509 | -
MALTHXabc: maltohexaose transport via ABC system | ATP [cytosol] + H2O [cytosol] + Maltohexaose [extracellular space] → ADP [cytosol] + H+ [cytosol] + Maltohexaose [cytosol] + phosphate [cytosol] | several | - | 6666666.58845.peg.4045 or 6666666.58845.peg.4042 or 6666666.58845.peg.4041 or 6666666.58845.peg.4040 | -
MALTTRabc: Maltotriose transport via ABC system | ATP [cytosol] + H2O [cytosol] + maltotriose [extracellular space] → ADP [cytosol] + H+ [cytosol] + maltotriose [cytosol] + phosphate [cytosol] | several | 3.6.3 | 6666666.58845.peg.4041 and 6666666.58845.peg.4042 and 6666666.58845.peg.4045 and 6666666.58845.peg.4040 | -
MALTabc: maltose transport via ABC system | ATP [cytosol] + H2O [cytosol] + Maltose [extracellular space] → ADP [cytosol] + H+ [cytosol] + Maltose [cytosol] + phosphate [cytosol] | several | 3.6.3.19 | 6666666.58845.peg.4045 or (6666666.58845.peg.4041 and 6666666.58845.peg.4042 and 6666666.58845.peg.4040) | -
MALTpts: maltose transport via PEP:Pyr PTS | Maltose [extracellular space] + Phosphoenolpyruvate [cytosol] → Maltose 6-phosphate [cytosol] + Pyruvate [cytosol] | several | - | 6666666.58845.peg.4079 and 6666666.58845.peg.356 and 6666666.58845.peg.356 | -
MANpts: D-mannose transport via PEP:Pyr PTS | D-Mannose [extracellular space] + Phosphoenolpyruvate [cytosol] → D-Mannose 6-phosphate [cytosol] + Pyruvate [cytosol] | several | - | 6666666.58845.peg.4079 | -
MEOHt2: Methanol Diffusion | methanol [extracellular space] ⇌ methanol [cytosol] | several | - | - | -
METALAabc: L-methionyl-L-alanine transport via ABC system | ATP [cytosol] + H2O [cytosol] + L-methionyl-L-alanine [extracellular space] → ADP [cytosol] + H+ [cytosol] + L-methionyl-L-alanine [cytosol] + phosphate [cytosol] | several | - | (6666666.58845.peg.174 or 6666666.58845.peg.1091 or 6666666.58845.peg.207 or 6666666.58845.peg.815) or (6666666.58845.peg.2830 or 6666666.58845.peg.3545 or 6666666.58845.peg.1710 or 6666666.58845.peg.1904 or 6666666.58845.peg.812 or 6666666.58845.peg.204 or 6666666.58845.peg.176 or 6666666.58845.peg.3546 or 6666666.58845.peg.179 or 6666666.58845.peg.180 or 6666666.58845.peg.1094 or 6666666.58845.peg.2744 or 6666666.58845.peg.3547 or 6666666.58845.peg.1088 or 6666666.58845.peg.3548) or (6666666.58845.peg.1092 or 6666666.58845.peg.175 or 6666666.58845.peg.208 or 6666666.58845.peg.816) or (6666666.58845.peg.814 or 6666666.58845.peg.206 or 6666666.58845.peg.719 or 6666666.58845.peg.1090 or 6666666.58845.peg.2109 or 6666666.58845.peg.173) | -
METDabc: D-methionine transport via ABC system | ATP [cytosol] + H2O [cytosol] + D-Methionine [extracellular space] → ADP [cytosol] + H+ [cytosol] + D-Methionine [cytosol] + phosphate [cytosol] | several | - | (6666666.58845.peg.5015 or 6666666.58845.peg.288 or 6666666.58845.peg.162 or 6666666.58845.peg.5014) and (6666666.58845.peg.287 or 6666666.58845.peg.160 or 6666666.58845.peg.5016) | -
METSOX1abc: L-methionine S-oxide transport via ABC system | ATP [cytosol] + H2O [cytosol] + L-Methionine Sulfoxide [extracellular space] → ADP [cytosol] + H+ [cytosol] + L-Methionine Sulfoxide [cytosol] + phosphate [cytosol] | several | - | (6666666.58845.peg.5015 or 6666666.58845.peg.288 or 6666666.58845.peg.162 or 6666666.58845.peg.5014) and (6666666.58845.peg.287 or 6666666.58845.peg.160 or 6666666.58845.peg.5016) | -
METSOX2abc: L-methionine R-oxide transport via ABC system | ATP [cytosol] + H2O [cytosol] + L-methionine-R-sulfoxide [extracellular space] → ADP [cytosol] + H+ [cytosol] + L-methionine-R-sulfoxide [cytosol] + phosphate [cytosol] | several | - | (6666666.58845.peg.5015 or 6666666.58845.peg.288 or 6666666.58845.peg.162 or 6666666.58845.peg.5014) and (6666666.58845.peg.287 or 6666666.58845.peg.160 or 6666666.58845.peg.5016) | -
METabc: L-methionine transport via ABC system | ATP [cytosol] + H2O [cytosol] + L-methionine [extracellular space] → ADP [cytosol] + H+ [cytosol] + L-methionine [cytosol] + phosphate [cytosol] | several | - | 405531.7.159_24.peg or 405531.7.160_23.peg or 405531.7.161_25.peg or 405531.7.2520_26.peg or 405531.7.2521_27.peg or 405531.7.2522_28.peg or 405531.7.287_23.peg or 405531.7.288_24.peg or 405531.7.289_25.peg or 405531.7.5013_25.peg or 405531.7.5014_25.peg or 405531.7.5015_24.peg or 405531.7.5016_23.peg | -
METt2r: L-methionine reversible transport via proton symport | H+ [extracellular space] + L-methionine [extracellular space] ⇌ H+ [cytosol] + L-methionine [cytosol] | several | - | 405531.7.1334.peg | -
MK8t: Menaquinone Secretion/ Uptake (Menaquinone 8) | Menaquinone 8 [cytosol] ⇌ Menaquinone 8 [extracellular space] | several | - | - | -
MNLpts: mannitol transport via PEP:Pyr PTS | D-Mannitol [extracellular space] + Phosphoenolpyruvate [cytosol] → D-Mannitol 1-phosphate [cytosol] + Pyruvate [cytosol] | several | - | 6666666.58845.peg.4079 | -
MNabc: manganese transport via ABC system | ATP [cytosol] + H2O [cytosol] + Mn2+ [extracellular space] → ADP [cytosol] + H+ [cytosol] + Mn2+ [cytosol] + phosphate [cytosol] | several | 3.6.3.35 | 6666666.58845.peg.3107 | -
MNt2: manganese transport in via proton symport | H+ [extracellular space] + Mn2+ [extracellular space] → H+ [cytosol] + Mn2+ [cytosol] | several | - | 6666666.58845.peg.1715 | -
MOBDabc: molybdate transport via ABC system | ATP [cytosol] + H2O [cytosol] + Molybdate [extracellular space] → ADP [cytosol] + H+ [cytosol] + Molybdate [cytosol] + phosphate [cytosol] | several | 3.6.3.29 | 6666666.58845.peg.187 | -
MOPSabc: MOPS transport via ABC system | ATP [cytosol] + H2O [cytosol] + 3-(n-Morpholino)Propanesulfonic Acid [extracellular space] → ADP [cytosol] + H+ [cytosol] + 3-(n-Morpholino)Propanesulfonic Acid [cytosol] + phosphate [cytosol] | several | - | 6666666.58845.peg.2865 and 6666666.58845.peg.2864 and 6666666.58845.peg.2866 | -
MQN7te: Menaquinone 7 secretion | Menaquinone 7 [cytosol] → Menaquinone 7 [extracellular space] | several | - | - | -
MSO3abc: methanesulfonate transport via ABC system (periplasm) | ATP [cytosol] + H2O [cytosol] + methanesulfonate [extracellular space] → ADP [cytosol] + H+ [cytosol] + methanesulfonate [cytosol] + phosphate [cytosol] | several | - | 6666666.58845.peg.2865 and 6666666.58845.peg.2864 and 6666666.58845.peg.2866 | -
NAt3: sodium transport out via proton antiport | H+ [extracellular space] + Sodium [cytosol] → H+ [cytosol] + Sodium [extracellular space] | several | - | (6666666.58845.peg.317 and (6666666.58845.peg.5073 or 6666666.58845.peg.622 or 6666666.58845.peg.4770)) or (6666666.58845.peg.5073 or 6666666.58845.peg.622 or 6666666.58845.peg.4770) | -
NH4tb: Transport of Ammonium ion | Ammonium [extracellular space] ⇌ Ammonium [cytosol] | several | 3.2.1.18 | - | -
NMNP: NMN permease | NMN [extracellular space] → NMN [cytosol] | several | - | 405531.7.182_8.peg | -
NO3t2: nitrate transport in via proton symport | H+ [extracellular space] + Nitrate [extracellular space] → H+ [cytosol] + Nitrate [cytosol] | several | - | 6666666.58845.peg.2012 | -
NO3t7: nitrate transport in via nitrite antiport | Nitrite [cytosol] + Nitrate [extracellular space] → Nitrite [extracellular space] + Nitrate [cytosol] | several | - | 405531.7.2012_9.peg | -
O2t: O2 Transport (Diffusion) | O2 [extracellular space] ⇌ O2 [cytosol] | several | - | - | -
OROte: Orotate Transporter | H+ [extracellular space] + Orotate [extracellular space] → H+ [cytosol] + Orotate [cytosol] | several | - | - | -
OXAte: Oxalate secretion by diffusion | oxalate(2-) [cytosol] → oxalate(2-) [extracellular space] | several | - | - | -
PBt: Lead (Pb+2) ABC transporter | ATP [cytosol] + H2O [cytosol] + Lead [cytosol] → ADP [cytosol] + H+ [cytosol] + Lead [extracellular space] + phosphate [cytosol] | several | - | 6666666.58845.peg.396 | -
PIMEtr: pimelate transport via diffusion, reversible | Pimelate [extracellular space] ⇌ Pimelate [cytosol] | several | - | - | -
PIabc: phosphate transport via ABC system | ATP [cytosol] + H2O [cytosol] + phosphate [extracellular space] → ADP [cytosol] + H+ [cytosol] + 2 phosphate [cytosol] | several | 3.6.3.27 | 6666666.58845.peg.4308 and (6666666.58845.peg.4310 or 6666666.58845.peg.640) and (6666666.58845.peg.641 or 6666666.58845.peg.4309) and (6666666.58845.peg.4311 or 6666666.58845.peg.639) | -
PIt6bi: PIt6b irreversible | H+ [extracellular space] + phosphate [extracellular space] → H+ [cytosol] + phosphate [cytosol] | several | - | 6666666.58845.peg.1354 | -
PIt7ir | 3 Sodium [extracellular space] + phosphate [extracellular space] → 3 Sodium [cytosol] + phosphate [cytosol] | several | - | 6666666.58845.peg.704 | -
PNTOt4: Pantothenate sodium symporter | Sodium [extracellular space] + (R)-Pantothenate [extracellular space] → Sodium [cytosol] + (R)-Pantothenate [cytosol] | several | - | 405531.7.3506_1.peg or 405531.7.3599.peg | -
PPIte: Diphosphate exporter | Diphosphate [cytosol] → Diphosphate [extracellular space] | several | - | 6666666.58845.peg.1354 | -
PTRCabc: Putrescine-ABC transport | ATP [cytosol] + H2O [cytosol] + Putrescine [extracellular space] → ADP [cytosol] + H+ [cytosol] + phosphate [cytosol] + Putrescine [cytosol] | several | 3.6.3.31 | 6666666.58845.peg.1188 and 6666666.58845.peg.1190 and 6666666.58845.peg.1189 and 6666666.58845.peg.1191 | -
Q8abc: Ubiquinone-8 uptake via ABC transporter | ATP [cytosol] + H2O [cytosol] + Ubiquinone-8 [extracellular space] → ADP [cytosol] + H+ [cytosol] + phosphate [cytosol] + Ubiquinone-8 [cytosol] | several | - | - | -
RIBFLVt2r: riboflavin transport in via proton symport reversible | H+ [extracellular space] + Riboflavin [extracellular space] ⇌ H+ [cytosol] + Riboflavin [cytosol] | several | - | 6666666.58845.peg.1383 | -
SALCpts: salicin transport via PEP:Pyr PTS | Phosphoenolpyruvate [cytosol] + Salicin [extracellular space] → Pyruvate [cytosol] + Salicin 6-phosphate [cytosol] | several | - | 6666666.58845.peg.4079 | -
SBTpts: D sorbitol transport via PEPPyr PTS | Phosphoenolpyruvate [cytosol] + D-glucitol [extracellular space] → Pyruvate [cytosol] + D-Sorbitol 6-phosphate [cytosol] | several | - | 6666666.58845.peg.4079 | -
SO4t2: sulfate transport in via proton symport | H+ [extracellular space] + sulfate [extracellular space] ⇌ H+ [cytosol] + sulfate [cytosol] | several | - | 6666666.58845.peg.577 or 6666666.58845.peg.797 | -
SUCCt2r: succinate transport via proton symport | H+ [extracellular space] + Succinate [extracellular space] ⇌ H+ [cytosol] + Succinate [cytosol] | several | - | - | -
SUCpts: sucrose transport via PEP:Pyr PTS | Phosphoenolpyruvate [cytosol] + Sucrose [extracellular space] → Pyruvate [cytosol] + Sucrose 6-phosphate [cytosol] | several | 2.7.1.69 | 6666666.58845.peg.4079 | -
SULFACabc: sulfoacetate transport via ABC system | ATP [cytosol] + H2O [cytosol] + sulfoacetate [extracellular space] → ADP [cytosol] + H+ [cytosol] + phosphate [cytosol] + sulfoacetate [cytosol] | several | - | 6666666.58845.peg.2865 and 6666666.58845.peg.2864 and 6666666.58845.peg.2866 | -
TAURabc: taurine transport via ABC system | ATP [cytosol] + H2O [cytosol] + Taurine [extracellular space] → ADP [cytosol] + H+ [cytosol] + phosphate [cytosol] + Taurine [cytosol] | several | 3.6.3.36 | 6666666.58845.peg.2865 and 6666666.58845.peg.2864 and 6666666.58845.peg.2866 | -
THMDt2r: Thymidine Transport in via Proton Symport Reversible | H+ [extracellular space] + Thymidine [extracellular space] ⇌ H+ [cytosol] + Thymidine [cytosol] | several | - | 6666666.58845.peg.308 or 6666666.58845.peg.532 or 6666666.58845.peg.1734 or 6666666.58845.peg.2924 or 6666666.58845.peg.5085 or 6666666.58845.peg.5236 | -
THMabc: thiamine transport via ABC system | ATP [cytosol] + H2O [cytosol] + Thiamin [extracellular space] → ADP [cytosol] + H+ [cytosol] + phosphate [cytosol] + Thiamin [cytosol] | several | - | 405531.7.367_24.peg or 405531.7.368_23.peg or 405531.7.369_25.peg or 405531.7.4816_25.peg or 405531.7.652_25.peg or 405531.7.653_24.peg or 405531.7.654_23.peg | -
THRt2r: L-threonine reversible transport via proton symport | H+ [extracellular space] + L-threonine [extracellular space] ⇌ H+ [cytosol] + L-threonine [cytosol] | several | - | - | -
TREpts: trehalose transport via PEP:Pyr PTS | Phosphoenolpyruvate [cytosol] + Trehalose [extracellular space] → Pyruvate [cytosol] + alpha,alpha-Trehalose 6-phosphate [cytosol] | several | 2.7.1.69 | 6666666.58845.peg.556 and 6666666.58845.peg.4079 and 6666666.58845.peg.556 | -
URAt2: uracil transport in via proton symport | H+ [extracellular space] + uracil [extracellular space] → H+ [cytosol] + uracil [cytosol] | several | - | 6666666.58845.peg.3914 | -
URIt2r: Uridine Transport in via Proton Symport Reversible | H+ [extracellular space] + Uridine [extracellular space] ⇌ H+ [cytosol] + Uridine [cytosol] | several | - | 6666666.58845.peg.308 or 6666666.58845.peg.532 or 6666666.58845.peg.1734 or 6666666.58845.peg.2924 or 6666666.58845.peg.5085 or 6666666.58845.peg.5236 | -
VALabc: L-valine transport via ABC system | ATP [cytosol] + H2O [cytosol] + L-valine [extracellular space] → ADP [cytosol] + H+ [cytosol] + phosphate [cytosol] + L-valine [cytosol] | several | - | 405531.7.1769_22.peg or 405531.7.1770_25.peg or 405531.7.1771_24.peg or 405531.7.1772_23.peg or 405531.7.1773_26.peg | -
VALt2r: L-valine reversible transport via proton symport | H+ [extracellular space] + L-valine [extracellular space] ⇌ H+ [cytosol] + L-valine [cytosol] | several | - | 6666666.58845.peg.1343 or 6666666.58845.peg.720 or 6666666.58845.peg.613 or 6666666.58845.peg.1927 or 6666666.58845.peg.4577 or 6666666.58845.peg.1755 | -
VALt4: L-Valine Transport in via Sodium Symport | Sodium [extracellular space] + L-valine [extracellular space] → Sodium [cytosol] + L-valine [cytosol] | several | - | 405531.7.1341_27.peg or 405531.7.1751_27.peg or 405531.7.1925_27.peg or 405531.7.4572_27.peg or 405531.7.614_27.peg or 405531.7.615_28.peg or 405531.7.717_27.peg | -
XANt2: xanthine transport in via proton symport | H+ [extracellular space] + Xanthine [extracellular space] → H+ [cytosol] + Xanthine [cytosol] | several | - | 405531.7.1467.peg or 405531.7.5114.peg or 405531.7.5399.peg | -
r1144: Major Facilitator (Mfs) Tcdb:2.A.18.6.3 | L-glutamate [extracellular space] + Sodium [extracellular space] → L-glutamate [cytosol] + Sodium [cytosol] | several | - | 6666666.58845.peg.5216 or 6666666.58845.peg.1291 | -
r2137: Major Facilitator(MFS) TCDB:2.A.1.14.6 | Chloride [extracellular space] ⇌ Chloride [cytosol] | several | - | - | -
r2471: Major Facilitator (Mfs) Tcdb:2.A.18.8.1 | H+ [extracellular space] + L-serine [extracellular space] → H+ [cytosol] + L-serine [cytosol] | several | - | 6666666.58845.peg.616 or 6666666.58845.peg.3329 | -
r2526: Major Facilitator (Mfs) Tcdb:2.A.1.44.1 | L-serine [extracellular space] ⇌ L-serine [cytosol] | several | - | 405531.7.3325_11.peg | -
t7ACZP: 7-Aminoclonazepam transport, reversible, hypothetical reaction | 7-Aminoclonazepam [extracellular space] ⇌ 7-Aminoclonazepam [cytosol] | several | - | - | -
tANZP: 7-Amino Nitrozepam transport, reversible, hypothetical reaction | 7-Amino Nitrozepam [extracellular space] ⇌ 7-Amino Nitrozepam [cytosol] | several | - | - | -
tCAP: Chloramphenicol transport, reversible, hypothetical reaction | Chloramphenicol [extracellular space] ⇌ Chloramphenicol [cytosol] | several | - | - | -
tCZP: Clonazepam transport, reversible, hypothetical reaction | Clonazepam [extracellular space] ⇌ Clonazepam [cytosol] | several | - | - | -
tNCAP: Nitrosochloramphenicol transport, reversible, hypothetical reaction | Nitrosochloramphenicol [extracellular space] ⇌ Nitrosochloramphenicol [cytosol] | several | - | - | -
tNZP: Nitrazepam transport, reversible, hypothetical reaction | Nitrazepam, Benzalin, Neozepam [extracellular space] ⇌ Nitrazepam, Benzalin, Neozepam [cytosol] | several | - | - | -
Cuabc: Copper transport via ABC system | ATP [cytosol] + Cu2+ [extracellular space] + H2O [cytosol] → ADP [cytosol] + Cu2+ [cytosol] + H+ [cytosol] + phosphate [cytosol] | several | 3.6.3.4 | 6666666.58845.peg.396 | -
Cut1: Copper export via ATPase | ATP [cytosol] + Cu2+ [cytosol] + H2O [cytosol] → ADP [cytosol] + Cu2+ [extracellular space] + H+ [cytosol] + phosphate [cytosol] | several | 3.6.3, 3.6.3.4 | 6666666.58845.peg.396 | -
MG2abc: magnesium transport via ABC system | ATP [cytosol] + H2O [cytosol] + magnesium [extracellular space] → ADP [cytosol] + H+ [cytosol] + magnesium [cytosol] + phosphate [cytosol] | several | 3.6.3.2 | - | -
MGt5: magnesium transport in/out via permease (no H+) | magnesium [cytosol] ⇌ magnesium [extracellular space] | several | - | 6666666.58845.peg.3091 or 6666666.58845.peg.4117 or 6666666.58845.peg.1913 | -
PPAt2i: propionate transport in via proton symport irreversible | H+ [extracellular space] + Propionate [extracellular space] → H+ [cytosol] + Propionate [cytosol] | several | - | - | -
PPAt2r: Propionate transport via proton symport reversible | H+ [cytosol] + Propionate [cytosol] ⇌ H+ [extracellular space] + Propionate [extracellular space] | several | - | - | -
PROt2r: L-Proline Reversible Transport via Proton Symport | H+ [extracellular space] + L-proline [extracellular space] ⇌ H+ [cytosol] + L-proline [cytosol] | several | - | 6666666.58845.peg.2954 | -
PROte: L-proline export via diffusion | L-proline [cytosol] → L-proline [extracellular space] | several | - | 6666666.58845.peg.2954 | -
RIBABCte: D-ribose transport out via ABC system | ATP [cytosol] + H2O [cytosol] + D-ribose [cytosol] → ADP [cytosol] + H+ [cytosol] + phosphate [cytosol] + D-ribose [extracellular space] | several | - | 6666666.58845.peg.589 and 6666666.58845.peg.587 and 6666666.58845.peg.588 and 6666666.58845.peg.586 | -
RIBabc: D-ribose transport via ABC system | ATP [cytosol] + H2O [cytosol] + D-ribose [extracellular space] → ADP [cytosol] + H+ [cytosol] + phosphate [cytosol] + D-ribose [cytosol] | several | 3.6.3.17 | 6666666.58845.peg.589 and 6666666.58845.peg.587 and 6666666.58845.peg.588 and 6666666.58845.peg.586 | -
SPMDabc: spermidine transport via ABC system | ATP [cytosol] + H2O [cytosol] + Spermidine [extracellular space] → ADP [cytosol] + H+ [cytosol] + phosphate [cytosol] + Spermidine [cytosol] | several | 3.6.3.31 | 6666666.58845.peg.1188 and 6666666.58845.peg.1190 and 6666666.58845.peg.1189 and 6666666.58845.peg.1191 | -
SPMDtex2: spermidine excretion (cytosol to extracellular) | Spermidine [cytosol] → Spermidine [extracellular space] | several | - | - | -